Methionine and cysteine metabolism in Clostridium botulinum A str. ATCC 19397
Subsystem of AGORA 1.03 Clostridium botulinum A str. ATCC 19397, a genome-scale metabolic model of Clostridium botulinum A str. ATCC 19397. It holds 21 reactions and 22 genes.

1. O-Acetyl-L-homoserine acetate-lyase
   O-Acetyl-L-homoserine + Reduced thioredoxin + thiosulfate(2-) <-> acetate + proton + L-homocysteine + Sulfite + Oxidized thioredoxin  (cytosol)
   Genes: 441770.4.peg.1689

2. cysteine synthase (Thiosulfate)
   O-Acetyl-L-serine + Reduced thioredoxin + thiosulfate(2-) <-> acetate + L-cysteine + proton + Sulfite + Oxidized thioredoxin  (cytosol)
   Genes: 441770.4.peg.1109 or 441770.4.peg.207

3. Cysteine Desulfhydrase, EC 4.4.1.1, 4.4.1.28, 4.4.1.8
   L-cysteine + Water -> Hydrogen sulfide + Ammonium + pyruvate  (cytosol)
   Genes: g.1488.peg.3437

4. O-acetylhomoserine (thiol)-lyase, EC 2.5.1.49
   O-Acetyl-L-homoserine + Hydrogen sulfide -> acetate + proton + L-homocysteine  (cytosol)
   Genes: 441770.4.peg.1689

5. Adenosylhomocysteinase
   S-Adenosyl-L-homocysteine + Water <-> Adenosine + L-homocysteine  (cytosol)
   Genes: g.1488.peg.542 or g.1488.peg.3505

6. Cystathionine Beta-Synthase, EC 4.2.1.22
   L-homocysteine + L-serine -> L-cystathionine + Water  (cytosol)
   Genes: 441770.4.peg.692

7. Cystathionine G-Lyase, EC 4.4.1.1
   L-cystathionine + Water -> 2-Oxobutanoate + L-cysteine + Ammonium  (cytosol)
   Genes: g.1488.peg.3437

8. cystathionine b-lyase, EC 4.4.1.8
   L-cystathionine + Water -> L-homocysteine + Ammonium + pyruvate  (cytosol)
   Genes: 441770.4.peg.1314 or 441770.4.peg.1776

9. Methionine Synthase, EC 2.1.1.13
   5-Methyltetrahydrofolate + L-homocysteine -> proton + L-methionine + 5,6,7,8-Tetrahydrofolate  (cytosol)
   Genes: 441770.4.peg.1525

10. Methionine Adenosyltransferase, EC 2.5.1.6
   ATP + Water + L-methionine -> S-Adenosyl-L-methionine + hydrogenphosphate + Diphosphate  (cytosol)
   Genes: g.1488.peg.93

11. S-Adenosyl-L-methionine DNA cytosine-5--methyltransferase
   S-Adenosyl-L-methionine + DNA cytosine -> S-Adenosyl-L-homocysteine + DNA 5-methylcytosine + proton  (cytosol)
   Genes: g.1488.peg.3244

12. S-adenosylhomocysteine nucleosidase reversible, EC 3.2.2.9
   S-Adenosyl-L-homocysteine + Water <-> Adenine + S-Ribosyl-L-homocysteine  (cytosol)
   Genes: (g.1488.peg.28) and (g.1488.peg.28)

13. S-ribosylhomocysteine cleavage enzyme, EC 4.4.1.21
   S-Ribosyl-L-homocysteine -> 4,5-dihydroxy-2,3-pentanedione + L-homocysteine  (cytosol)
   Genes: g.1488.peg.3513

14. 5 methyltetrahydropteroyltriglutamate homocysteine S methyltransferase
   5 Methyltetrahydropteroyltri L glutamate + L-homocysteine -> L-methionine + Tetrahydropteroyltri L glutamate  (cytosol)
   Genes: 441770.4.peg.1524

15. cysteine synthase, EC 2.5.1.47, 2.5.1.65
   O-Acetyl-L-serine + Hydrogen sulfide -> acetate + L-cysteine + proton  (cytosol)
   Genes: 441770.4.peg.1109 or 441770.4.peg.207

16. O-succinylhomoserine lyase (H2S), irreversible, EC 2.5.1.-, 2.5.1.48
   Hydrogen sulfide + O-Succinyl-L-homoserine -> proton + L-homocysteine + Succinate  (cytosol)
   Genes: g.1488.peg.659

17. homoserine O-succinyltransferase, EC 2.3.1.46
   L-homoserine + Succinyl-CoA -> Coenzyme A + O-Succinyl-L-homoserine  (cytosol)
   Genes: 441770.4.peg.1687

18. 3-Mercaptolactate:NAD+ Oxidoreductase
   3-Mercaptolactate + Nicotinamide adenine dinucleotide <-> proton + 3-mercaptopyruvate + Nicotinamide adenine dinucleotide - reduced  (cytosol)
   Genes: g.1488.peg.705

19. 3-Mercaptopyruvate Sulfurtransferase, EC 2.8.1.2
   hydrogen cyanide + 3-mercaptopyruvate -> proton + pyruvate + thiocyanate  (cytosol)
   Genes: g.1488.peg.1318

20. Serine acetyltransferase (EC 2.3.1.30)
   Acetyl-CoA + L-serine -> O-Acetyl-L-serine + Coenzyme A  (cytosol)
   Genes: 441770.4.peg.208

21. L-Serine Ammonia-Lyase Ec:4.3.1.17
   L-serine -> Ammonium + pyruvate  (cytosol)
   Genes: (g.1488.peg.253) and (g.1488.peg.239)

Genes: g.1488.peg.542, g.1488.peg.3505, g.1488.peg.28, 441770.4.peg.1689, g.1488.peg.3244, g.1488.peg.3437, 441770.4.peg.1109, 441770.4.peg.207, 441770.4.peg.1314, 441770.4.peg.1776, 441770.4.peg.692, 441770.4.peg.1687, g.1488.peg.705, g.1488.peg.1318, g.1488.peg.93, 441770.4.peg.1525, 441770.4.peg.1524, g.1488.peg.3513, 441770.4.peg.208, g.1488.peg.659, g.1488.peg.253, g.1488.peg.239